One subsystem of AGORA2 Streptococcus parasanguinis ATCC 903, a genome-scale metabolic model of Streptococcus parasanguinis ATCC 903, version 2.01: 145 reactions and 112 genes.

- ATP + Water => ADP + proton + hydrogenphosphate in the cytosol. Demand for ATP, Cytosolic, no gene assigned.
- => DNA replication in the cytosol. DNA replication, encoded by g.3590.peg.942 and g.3590.peg.86 and g.3590.peg.1621 and (g.3590.peg.208 or g.3590.peg.1477 or g.3590.peg.172) and unknown gene and g.3590.peg.1303 and g.3590.peg.754 and g.3590.peg.1496 and g.3590.peg.1955 and g.3590.peg.1261 and g.3590.peg.1489 and g.3590.peg.1479 and g.3590.peg.439 and g.3590.peg.821 and g.3590.peg.1814 and g.3590.peg.1172 and g.3590.peg.1605 and unknown gene and g.3590.peg.1249 and g.3590.peg.1389 and g.3590.peg.428 and g.3590.peg.1886 and g.3590.peg.1757.
- => Protein biosynthesis in the cytosol. Protein biosynthesis, encoded by g.3590.peg.1810 and g.3590.peg.756 and g.3590.peg.1316 and g.3590.peg.281 and g.3590.peg.774 and g.3590.peg.328 and g.3590.peg.712 and (g.3590.peg.220 or g.3590.peg.1855) and g.3590.peg.415 and g.3590.peg.965 and g.3590.peg.199 and unknown gene and g.3590.peg.893 and g.3590.peg.921 and g.3590.peg.1493 and g.3590.peg.884 and g.3590.peg.1299 and g.3590.peg.278 and g.3590.peg.440 and g.3590.peg.160 and g.3590.peg.129 and g.3590.peg.1022 and g.3590.peg.1213 and g.3590.peg.508 and g.3590.peg.1182 and g.3590.peg.493 and g.3590.peg.410 and g.3590.peg.685 and g.3590.peg.494 and g.3590.peg.871 and g.3590.peg.705 and g.3590.peg.19 and g.3590.peg.236 and g.3590.peg.1656 and g.3590.peg.321 and g.3590.peg.561 and g.3590.peg.613 and g.3590.peg.179 and g.3590.peg.1978 and g.3590.peg.73 and g.3590.peg.1706 and g.3590.peg.618 and g.3590.peg.736 and g.3590.peg.836 and g.3590.peg.222 and g.3590.peg.1687 and g.3590.peg.11 and g.3590.peg.621 and g.3590.peg.1763 and (g.3590.peg.734 or g.3590.peg.986) and g.3590.peg.1402 and g.3590.peg.495 and g.3590.peg.1669 and g.3590.peg.1305 and g.3590.peg.672 and g.3590.peg.528 and g.3590.peg.560 and g.3590.peg.1961 and g.3590.peg.671 and g.3590.peg.647 and g.3590.peg.423 and g.3590.peg.113 and g.3590.peg.591 and g.3590.peg.875 and unknown gene and g.3590.peg.844 and g.3590.peg.138 and g.3590.peg.924 and g.3590.peg.1856 and g.3590.peg.1510 and g.3590.peg.68 and g.3590.peg.779 and g.3590.peg.514 and g.3590.peg.450 and g.3590.peg.846 and g.3590.peg.687 and g.3590.peg.943.
- => RNA transcription in the cytosol. RNA transcription, encoded by g.3590.peg.659 and g.3590.peg.1917 and g.3590.peg.853 and g.3590.peg.1155 and g.3590.peg.1555 and g.3590.peg.1406 and g.3590.peg.693 and g.3590.peg.1004 and g.3590.peg.769 and unknown gene and g.3590.peg.433 and g.3590.peg.1485 and g.3590.peg.529.
Boundary reactions, cytosol, leaves the system: 5-Methylthio-D-ribose; glycolaldehyde; Hydroquinone; Sodium; L-homocysteine; teichuronic acid (GlcA + GalNac, 45 repeating unit).
Boundary reactions, cytosol, both ways: 4,5-dihydroxy-2,3-pentanedione; Produced biomass; Peptidoglycan polymer (n-1 subunits).
Boundary reactions, extracellular space, both ways: meso-2,6-Diaminoheptanedioate; 2-Demethylmenaquinone 8; L-dopa; 4-Aminobenzoate; 5-hydroxy-L-tryptophan; 7-Aminoclonazepam; Acetate; Acetaldehyde; N-acetyl-D-glucosamine; Adenine; L-alanine; L-alanyl-L-aspartate; L-alanyl-L-glutamine; L-alanyl-L-glutamate; L-alanylglycine; L-alanyl-L-histidine; L-alanyl-L-leucine; L-alanyl-L-threonine; 7-Amino Nitrozepam; L-arabinose; Arbutin; L-arginine; L-asparagine; L-aspartate; Biotin; calcium(2+); Cadmium; L-cysteinylglycine; Chloramphenicol; Chloride; Carbon dioxide; Co2+; cytosine; Cu2+; L-cysteine; Clonazepam; Gemcitabine; 2,2-Difluorodeoxyuridine; Diacetyl; Dopamine; Ethanolamine; Ethanol; Fe3+; Folate; Formate; D-Fructose; D-Galactose; galactitol; D-Glucosamine; glycolaldehyde; D-glucose; L-glutamate; Glycine; Glycyl-L-asparagine; Glycyl-L-aspartate; glycine betaine; Gly-Cys; Glycyl-L-glutamine; Glycyl-L-glutamate; Glycylleucine; Glycyl-L-methionine; Glycylphenylalanine; Glycylproline; Glycyl-L-tyrosine; Guanine; proton; Water; Hydrogen sulfide; Hg2+; L-histidine; L-isoleucine; potassium; L-lactate; Lactulose; Lactose; L-leucine; L-lysine; Maltose; Maltohexaose; maltotriose; D-Mannose; mannotriose (beta-1,4); D-Methionine; L-methionine; L-methionyl-L-alanine; L-Methionine Sulfoxide; magnesium; Mn2+; D-Mannitol; Menaquinone 8; Sodium; Nicotinate; Nicotinamide; Nitrosochloramphenicol; Ammonium; NMN; Nitrazepam, Benzalin, Neozepam; O2; Ornithine; Lead; L-phenylalanine; Protoheme; hydrogenphosphate; (R)-Pantothenate; L-proline; Putrescine; Pyridoxamine; Pyridoxal; Pyridoxine; Ubiquinone-8; Riboflavin; Salicin; D-glucitol; L-serine; Siroheme; sulfate; Spermidine; Serotonin; Stachyose; Succinate; Sucrose; Thiamin; L-threonine; Thymidine; trimethylamine; Trimethylamine N-oxide; Trehalose; Tryptamine; uracil; L-valine; Xanthine; Zinc.

Genes: g.3590.peg.942, g.3590.peg.86, g.3590.peg.1621, g.3590.peg.208, g.3590.peg.1477, g.3590.peg.172, g.3590.peg.1303, g.3590.peg.754, g.3590.peg.1496, g.3590.peg.1955, g.3590.peg.1261, g.3590.peg.1489, g.3590.peg.1479, g.3590.peg.439, g.3590.peg.821, g.3590.peg.1814, g.3590.peg.1172, g.3590.peg.1605, g.3590.peg.1249, g.3590.peg.1389, g.3590.peg.428, g.3590.peg.1886, g.3590.peg.1757, g.3590.peg.1810, g.3590.peg.756, g.3590.peg.1316, g.3590.peg.281, g.3590.peg.774, g.3590.peg.328, g.3590.peg.712, g.3590.peg.220, g.3590.peg.1855, g.3590.peg.415, g.3590.peg.965, g.3590.peg.199, g.3590.peg.893, g.3590.peg.921, g.3590.peg.1493, g.3590.peg.884, g.3590.peg.1299, g.3590.peg.278, g.3590.peg.440, g.3590.peg.160, g.3590.peg.129, g.3590.peg.1022, g.3590.peg.1213, g.3590.peg.508, g.3590.peg.1182, g.3590.peg.493, g.3590.peg.410, g.3590.peg.685, g.3590.peg.494, g.3590.peg.871, g.3590.peg.705, g.3590.peg.19, g.3590.peg.236, g.3590.peg.1656, g.3590.peg.321, g.3590.peg.561, g.3590.peg.613, g.3590.peg.179, g.3590.peg.1978, g.3590.peg.73, g.3590.peg.1706, g.3590.peg.618, g.3590.peg.736, g.3590.peg.836, g.3590.peg.222, g.3590.peg.1687, g.3590.peg.11, g.3590.peg.621, g.3590.peg.1763, g.3590.peg.734, g.3590.peg.986, g.3590.peg.1402, g.3590.peg.495, g.3590.peg.1669, g.3590.peg.1305, g.3590.peg.672, g.3590.peg.528, g.3590.peg.560, g.3590.peg.1961, g.3590.peg.671, g.3590.peg.647, g.3590.peg.423, g.3590.peg.113, g.3590.peg.591, g.3590.peg.875, g.3590.peg.844, g.3590.peg.138, g.3590.peg.924, g.3590.peg.1856, g.3590.peg.1510, g.3590.peg.68, g.3590.peg.779, g.3590.peg.514, g.3590.peg.450, g.3590.peg.846, g.3590.peg.687, g.3590.peg.943, g.3590.peg.659, g.3590.peg.1917, g.3590.peg.853, g.3590.peg.1155, g.3590.peg.1555, g.3590.peg.1406, g.3590.peg.693, g.3590.peg.1004, g.3590.peg.769, g.3590.peg.433, g.3590.peg.1485, g.3590.peg.529

Subsystem: Exchange/demand reaction